One subsystem of KBase model GCF_000195775.1, a genome-scale metabolic model of Rhodopseudomonas palustris CGA009: 21 reactions and 23 genes.
The model file names no subsystems; reactions are grouped by the subsystem or pathway that their identifiers have in BiGG, VMH, KEGG or MetaCyc, so a group may be only a fragment of its pathway.

reaction | equation | compartment | EC | gene rule | PMID
Proline dehydrogenase | FAD + L-Proline <-> FADH2 + 1-Pyrroline-5-carboxylate | cytosol | 1.5.99.8 | TX73_RS08050 | -
L-Proline:NADP+ 5-oxidoreductase | NADP + L-Proline <-> NADPH + 2 H+ + 1-Pyrroline-5-carboxylate | cytosol | 1.5.1.2 | TX73_RS22265 | -
L-Proline:NAD+ 5-oxidoreductase | NAD + L-Proline <-> NADH + 2 H+ + 1-Pyrroline-5-carboxylate | cytosol | 1.5.1.2 | TX73_RS22265 | -
N2-Acetyl-L-ornithine:2-oxoglutarate aminotransferase | 2-Oxoglutarate + N-Acetylornithine <-> L-Glutamate + 2-Acetamido-5-oxopentanoate | cytosol | 2.6.1.11 | TX73_RS24410 | -
ATP:L-glutamate 5-phosphotransferase | ATP + L-Glutamate <-> ADP + L-Glutamyl 5-phosphate | cytosol | 2.7.2.11 | TX73_RS00840 | -
L-glutamate-5-semialdehyde:NADP+ 5-oxidoreductase (phosphorylating) | NADPH + H+ + L-Glutamyl 5-phosphate -> NADP + Phosphate + L-Glutamate5-semialdehyde | cytosol | 1.2.1.41 | TX73_RS00845 | -
L-glutamate 5-semialdehyde dehydratase (spontaneous) | L-Glutamate5-semialdehyde -> H2O + H+ + 1-Pyrroline-5-carboxylate | cytosol | - | - | -
L-Glutamate 5-semialdehyde:NAD+ oxidoreductase | H2O + NAD + L-Glutamate5-semialdehyde -> NADH + L-Glutamate + 2 H+ | cytosol | 1.2.1.88, 1.5.1.12 | TX73_RS08050 | -
Acetyl-CoA:L-glutamate N-acetyltransferase | Acetyl-CoA + L-Glutamate -> CoA + H+ + N-Acetyl-L-glutamate | cytosol | 2.3.1.1 | TX73_RS03065 | -
N2-Acetyl-L-ornithine:L-glutamate N-acetyltransferase | L-Glutamate + N-Acetylornithine <-> Ornithine + N-Acetyl-L-glutamate | cytosol | 2.3.1.35 | TX73_RS03065 | -
L-ornithine carboxy-lyase (putrescine-forming) | Ornithine + H+ -> CO2 + Putrescine | cytosol | 4.1.1.17 | TX73_RS10455 | -
N2-Acetyl-L-ornithine amidohydrolase | H2O + N-Acetylornithine <-> Acetate + Ornithine | cytosol | 3.5.1.14, 3.5.1.16 | TX73_RS15470 and TX73_RS11855 | -
Carbamoyl-phosphate:L-ornithine carbamoyltransferase | Ornithine + Carbamoylphosphate -> Phosphate + H+ + Citrulline | cytosol | 2.1.3.3 | TX73_RS24405 | -
ATP:N-acetyl-L-glutamate 5-phosphotransferase | ATP + N-Acetyl-L-glutamate <-> ADP + n-acetylglutamyl-phosphate | cytosol | 2.7.2.8 | TX73_RS03250 | -
N-acetyl-L-glutamate-5-semialdehyde:NADP+ 5-oxidoreductase (phosphrylating) | NADPH + H+ + n-acetylglutamyl-phosphate -> NADP + Phosphate + 2-Acetamido-5-oxopentanoate | cytosol | 1.2.1.38 | TX73_RS12695 | -
4-Guanidinobutanamide amidohydrolase | H2O + 4-Guanidinobutanamide -> NH3 + 4-Guanidinobutanoate | cytosol | 3.5.1.4 | TX73_RS03100 and TX73_RS17265 and TX73_RS12310 | -
L-Arginine amidinohydrolase | H2O + L-Arginine -> Ornithine + Urea | cytosol | 3.5.3.1 | TX73_RS24180 | -
trans-4-Hydroxy-L-proline:(acceptor) oxidoreductase | FAD + trans-4-Hydroxy-L-proline <-> FADH2 + 3-Hydroxy-L-1-pyrroline-5-carboxylate | cytosol | 1.5.-.- | TX73_RS08050 | -
4-Aminobutyraldehyde:NAD+ oxidoreductase | H2O + NADP + 4-Aminobutanal -> NADPH + 2 H+ + GABA | cytosol | 1.2.1.3 | TX73_RS10970 and TX73_RS08610 and TX73_RS06160 | -
4-aminobutanal:NAD+ 1-oxidoreductase | H2O + NAD + 4-Aminobutanal -> NADH + 2 H+ + GABA | cytosol | 1.2.1.-, 1.2.1.19, 1.2.1.3 | TX73_RS10970 and TX73_RS08610 and TX73_RS06160 | -
Urea-1-carboxylate amidohydrolase | H2O + 3 H+ + Allophanate -> 2 CO2 + 2 NH3 | cytosol | 3.5.1.54 | (TX73_RS07480 and TX73_RS07165) or (TX73_RS13700 and TX73_RS13705) | -

Subsystem: Arginine and proline metabolism